Lactobacillus salivarius strain DSM 20492 (Tjmoutinho/Lactobacillus): Carbon fixation in photosynthetic organisms
Organism: Ligilactobacillus salivarius
3 reactions and 4 genes.
The model file names no subsystems; reactions are grouped by the subsystem or pathway that their identifiers have in BiGG, VMH, KEGG or MetaCyc, so a group may be only a fragment of its pathway.

1. Sedoheptulose 1,7-bisphosphate D-glyceraldehyde-3-phosphate-lyase, EC 4.1.2.-, 4.1.2.13
   Sedoheptulose 1,7-bisphosphate <-> Glycerone-phosphate + D-Erythrose4-phosphate  (cytosol)
   Genes: 1624__SBML_DOT;SBML_DOT__peg_._978

2. D-Fructose 6-phosphate:D-glyceraldehyde-3-phosphate glycolaldehyde transferase, EC 2.2.1.1
   D-fructose-6-phosphate + Glyceraldehyde3-phosphate <-> D-Xylulose5-phosphate + D-Erythrose4-phosphate  (cytosol)
   Genes: 1624__SBML_DOT;SBML_DOT__peg_._462 or 1624__SBML_DOT;SBML_DOT__peg_._463

3. D-fructose-6-phosphate D-erythrose-4-phosphate-lyase (adding phosphate; acetyl-phosphate-forming), EC 4.1.2.22
   Phosphate + D-fructose-6-phosphate -> H2O + Acetylphosphate + D-Erythrose4-phosphate  (cytosol)
   Genes: 1624__SBML_DOT;SBML_DOT__peg_._212